Purine and Pyrimidine Biosynthesis in an organism or community that the file does not name
Subsystem of lane122s000523_bin.1.p (franciscozorrilla/soil_auxo), a genome-scale metabolic model of an organism or community that the file does not name. It holds 23 reactions and 22 genes.
The model file names no subsystems; reactions are grouped by the subsystem or pathway that their identifiers have in BiGG, VMH, KEGG or MetaCyc, so a group may be only a fragment of its pathway.

- L-Aspartate + Carbamoyl phosphate -> N-Carbamoyl-L-aspartate + H+ + Phosphate in the cytosol. Aspartate carbamoyltransferase (EC 2.1.3.2), encoded by NODE_31_length_70081_cov_107_550383_58.
- (S)-Dihydroorotate + H2O <-> N-Carbamoyl-L-aspartate + H+ in the cytosol. Dihydroorotase (EC 3.5.2.3), encoded by NODE_18_length_100081_cov_128_266959_52 or NODE_31_length_70081_cov_107_550383_57.
- ATP + L-Glutamine + H2O + UTP -> ADP + CTP + L-Glutamate + 2 H+ + Phosphate in the cytosol. CTP synthase (glutamine) (EC 6.3.4.2), encoded by NODE_19_length_99985_cov_110_728110_17.
- H+ + Orotidine 5'-phosphate -> CO2 + UMP in the cytosol. Orotidine-5'-phosphate decarboxylase (EC 4.1.1.23), encoded by NODE_14_length_139607_cov_125_997198_94.
- Orotidine 5'-phosphate + Diphosphate <-> Orotate + 5-Phospho-alpha-D-ribose 1-diphosphate in the cytosol. Orotate phosphoribosyltransferase (EC 2.4.2.10), encoded by NODE_37_length_49265_cov_120_659145_3.
- L-Glutamine + H2O + 5-Phospho-alpha-D-ribose 1-diphosphate -> L-Glutamate + Diphosphate + 5-Phospho-beta-D-ribosylamine in the cytosol. Glutamine phosphoribosyldiphosphate amidotransferase (EC 2.4.2.14), encoded by NODE_19_length_99985_cov_110_728110_84.
- ATP + Glycine + 5-Phospho-beta-D-ribosylamine <-> ADP + N1-(5-Phospho-D-ribosyl)glycinamide + H+ + Phosphate in the cytosol. Phosphoribosylglycinamide synthase (EC 6.3.4.13), encoded by NODE_10_length_184505_cov_114_591526_8 or NODE_12_length_147622_cov_123_987739_2.
- 10-Formyltetrahydrofolate + N1-(5-Phospho-D-ribosyl)glycinamide <-> N2-Formyl-N1-(5-phospho-D-ribosyl)glycinamide + H+ + 5,6,7,8-Tetrahydrofolate in the cytosol. Phosphoribosylglycinamide formyltransferase (EC 2.1.2.2), encoded by NODE_10_length_184505_cov_114_591526_9.
- ATP + N2-Formyl-N1-(5-phospho-D-ribosyl)glycinamide + L-Glutamine + H2O -> ADP + 2-(Formamido)-N1-(5-phospho-D-ribosyl)acetamidine + L-Glutamate + 2 H+ + Phosphate in the cytosol. Phosphoribosylformylglycinamidine synthase (EC 6.3.5.3), encoded by NODE_44_length_43916_cov_134_266863_38.
- ATP + 2-(Formamido)-N1-(5-phospho-D-ribosyl)acetamidine -> ADP + 5-amino-1-(5-phospho-D-ribosyl)imidazole + H+ + Phosphate in the cytosol. Phosphoribosylaminoimidazole synthase (EC 6.3.3.1), encoded by NODE_10_length_184505_cov_114_591526_8.
- 10-Formyltetrahydrofolate + 5-Amino-1-(5-Phospho-D-ribosyl)imidazole-4-carboxamide <-> 5-Formamido-1-(5-phospho-D-ribosyl)imidazole-4-carboxamide + 5,6,7,8-Tetrahydrofolate in the cytosol. Phosphoribosylaminoimidazolecarboxamide formyltransferase (EC 2.1.2.3), encoded by NODE_29_length_77299_cov_132_104802_14.
- H2O + IMP <-> 5-Formamido-1-(5-phospho-D-ribosyl)imidazole-4-carboxamide in the cytosol. IMP cyclohydrolase (EC 2.1.2.3, 3.5.4.10), encoded by NODE_29_length_77299_cov_132_104802_14.
- 5-amino-1-(5-phospho-D-ribosyl)imidazole-4-carboxylate + L-Aspartate + ATP -> (S)-2-[5-Amino-1-(5-phospho-D-ribosyl)imidazole-4-carboxamido]succinate + ADP + H+ + Phosphate in the cytosol. Phosphoribosylaminoimidazolesuccinocarboxamide synthase (EC 6.3.2.6), encoded by NODE_44_length_43916_cov_134_266863_41.
- (S)-2-[5-Amino-1-(5-phospho-D-ribosyl)imidazole-4-carboxamido]succinate <-> 5-Amino-1-(5-Phospho-D-ribosyl)imidazole-4-carboxamide + Fumarate in the cytosol. Adenylosuccinate lyase (EC 4.3.2.2), encoded by NODE_3_length_344216_cov_124_715987_312.
- N6-(1,2-Dicarboxyethyl)-AMP <-> AMP + Fumarate in the cytosol. Adenylsuccinate lyase (EC 4.3.2.2), encoded by NODE_3_length_344216_cov_124_715987_312.
- Alpha-D-Ribose 5-phosphate + Uracil <-> H2O + Pseudouridine 5 phosphate in the cytosol. YUMP synthetase, no gene assigned.
- (S)-Dihydroorotate + Menaquinone 8 -> Menaquinol 8 + Orotate in the cytosol. Dihydroorotic acid (menaquinone-8), no gene assigned.
- L-Aspartate + GTP + IMP -> N6-(1,2-Dicarboxyethyl)-AMP + GDP + 2 H+ + Phosphate in the cytosol. Adenylosuccinate synthase (EC 6.3.4.4), encoded by NODE_1_length_613328_cov_128_653889_123.
- DATP + GMP <-> DADP + GDP in the cytosol. Guanylate kinase  GMPdATP (EC 2.7.4.8), encoded by NODE_19_length_99985_cov_110_728110_69.
- GMP + 2 H+ + NADPH -> IMP + NADP+ + Ammonium in the cytosol. GMP reductase (EC 1.7.1.7), encoded by NODE_6_length_295548_cov_129_098108_163.
- H2O + IMP + NAD+ -> H+ + NADH + Xanthosine 5'-phosphate in the cytosol. IMP dehydrogenase (EC 1.1.1.205), encoded by NODE_28_length_77853_cov_120_902026_79 or NODE_2_length_364811_cov_120_448743_160 or NODE_2_length_364811_cov_120_448743_166.
- ATP + Ammonium + Xanthosine 5'-phosphate -> AMP + GMP + 2 H+ + Diphosphate in the cytosol. GMP synthase (EC 6.3.5.2), encoded by NODE_29_length_77299_cov_132_104802_50.
- ATP + L-Glutamine + H2O + Xanthosine 5'-phosphate -> AMP + L-Glutamate + GMP + 2 H+ + Diphosphate in the cytosol. GMP synthase (EC 6.3.5.2), encoded by NODE_29_length_77299_cov_132_104802_50 or NODE_34_length_58814_cov_110_542384_55.

Genes: NODE_3_length_344216_cov_124_715987_312, NODE_1_length_613328_cov_128_653889_123, NODE_29_length_77299_cov_132_104802_14, NODE_31_length_70081_cov_107_550383_58, NODE_19_length_99985_cov_110_728110_17, NODE_18_length_100081_cov_128_266959_52, NODE_31_length_70081_cov_107_550383_57, NODE_10_length_184505_cov_114_591526_9, NODE_19_length_99985_cov_110_728110_69, NODE_19_length_99985_cov_110_728110_84, NODE_6_length_295548_cov_129_098108_163, NODE_29_length_77299_cov_132_104802_50, NODE_34_length_58814_cov_110_542384_55, NODE_28_length_77853_cov_120_902026_79, NODE_2_length_364811_cov_120_448743_160, NODE_2_length_364811_cov_120_448743_166, NODE_14_length_139607_cov_125_997198_94, NODE_37_length_49265_cov_120_659145_3, NODE_10_length_184505_cov_114_591526_8, NODE_12_length_147622_cov_123_987739_2, NODE_44_length_43916_cov_134_266863_41, NODE_44_length_43916_cov_134_266863_38